AGORA2 Staphylococcus aureus LVP2: Glutamate metabolism
Organism: Staphylococcus aureus LVP2
7 reactions and 8 genes.

1. 1-pyrroline-5-carboxylate dehydrogenase (P5CD), EC 1.5.1.12
   1-Pyrroline-5-carboxylate + 2 H2O + NAD+ → L-glutamate + H+ + NADH  (cytosol)
   Genes: G349_RS0100070

2. Glutamine Synthetase (GLNS), EC 6.3.1.2
   ATP + L-glutamate + Ammonium → ADP + L-glutamine + H+ + phosphate  (cytosol)
   Genes: 1278072.4.915_18.peg

3. L-Glutamate:NADP+ oxidoreductase (transaminating) (GLUOX), EC 1.4.1.13
   2 L-glutamate + NADP+ ⇌ 2-Oxoglutarate + L-glutamine + H+ + NADPH  (cytosol)
   Genes: G349_RS0110100 and G349_RS0110105

4. D-alanine transaminase (ALATA_D), EC 2.6.1.21
   2-Oxoglutarate + D-alanine ⇌ D-Glutamate + Pyruvate  (cytosol)
   Genes: G349_RS0106470

5. glutamate racemase (GLUR), EC 5.1.1.3
   D-Glutamate ⇌ L-glutamate  (cytosol)
   Genes: 1278072.4.1223.peg

6. glutamate synthase (NADH2) (GLUSx), EC 1.4.1.13
   2-Oxoglutarate + L-glutamine + H+ + NADH → 2 L-glutamate + NAD+  (cytosol)
   Genes: 1278072.4.1858_1.peg or 1278072.4.1859_2.peg

7. 1-pyrroline-5-carboxylate dehydrogenase (PUTA3), EC 1.5.1.12
   L-Glutamate 5-semialdehyde + H2O + NAD+ → L-glutamate + 2 H+ + NADH  (cytosol)
   Genes: G349_RS0100070

Genes: G349_RS0106470, 1278072.4.915_18.peg, G349_RS0110100, G349_RS0110105, 1278072.4.1223.peg, 1278072.4.1858_1.peg, 1278072.4.1859_2.peg, G349_RS0100070